455434.6 (emmamglass/PATHGENN): Transport
Organism: Treponema pallidum subsp. pallidum SS14
45 reactions.
The model file names no subsystems; reactions are grouped by the subsystem or pathway that their identifiers have in BiGG, VMH, KEGG or MetaCyc, so a group may be only a fragment of its pathway.

1. Cotransport of L-alanine and H+ (rxn47859_c)
   2 L-Alanine [extracellular] + 2 H+ [extracellular] <=> 2 L-Alanine [cytosol] + 2 H+ [cytosol]

2. Cotransport of L-cysteine and H+ (rxn47074_c)
   2 L-Cysteine [extracellular] + 2 H+ [extracellular] <=> 2 H+ [cytosol] + 2 L-Cysteine [cytosol]

3. calcium efflux  via ABC system (rxn05513_c), EC 3.6.3.-, 3.6.3.8, 7.2.2.h
   H2O [extracellular] + Ca2+ [extracellular] + ATP [cytosol] <=> Ca2+ [cytosol] + ADP [cytosol] + Phosphate [cytosol] + H+ [cytosol]

4. D-fructose transport via diffusion (extracellular to periplasm) (rxn08537_c)
   D-Fructose [extracellular] <=> D-Fructose [cytosol]

5. L-tyrosine transport via diffusion (extracellular to periplasm) (rxn09339_c)
   L-Tyrosine [extracellular] <=> L-Tyrosine [cytosol]

6. Dicarboxylate/tricarboxylate carrier (oaa:akg) (rxn34517_c)
   Oxaloacetate [extracellular] + 2-Oxoglutarate [extracellular] <=> 2-Oxoglutarate [cytosol] + Oxaloacetate [cytosol]

7. D-Glucose 6-phosphate transport via proton symport (rxn12575_c)
   D-glucose-6-phosphate [extracellular] + H+ [extracellular] <=> H+ [cytosol] + D-glucose-6-phosphate [cytosol]

8. Glucose-6-phosphate transport via phosphate antiport (rxn05563_c)
   D-glucose-6-phosphate [extracellular] + 2 Phosphate [extracellular] <=> 2 Phosphate [cytosol] + D-glucose-6-phosphate [cytosol]

9. Atp Phosphohydrolase (Polar-Amino-Acid-Importing) (rxn05169_c), EC 3.6.3.21
   L-Threonine [extracellular] + H2O [extracellular] + ATP [cytosol] => ADP [cytosol] + Phosphate [cytosol] + H+ [cytosol] + L-Threonine [cytosol]

10. Nitrogen exchange, diffusion (rxn10577_c)
   N2 [extracellular] <=> N2 [cytosol]

11. Trans-Rxnavi-26458.Ce.Brachyexp.Cytidine_Cytidine (rxn10997_c)
   Cytidine [extracellular] <=> Cytidine [cytosol]

12. deoxycytidine transport via diffusion (extracellular to periplasm) (rxn08317_c)
   Deoxycytidine [extracellular] <=> Deoxycytidine [cytosol]

13. Folate Transport (Plasma Membrane) (rxn29888_c)
   Folate [extracellular] <=> Folate [cytosol]

14. Cotransport of L-leucine and H+ (rxn46214_c)
   2 H+ [extracellular] + 2 L-Leucine [extracellular] <=> 2 H+ [cytosol] + 2 L-Leucine [cytosol]

15. Cotransport of L-methionine and H+ (rxn47471_c)
   2 L-Methionine [extracellular] + 2 H+ [extracellular] <=> 2 L-Methionine [cytosol] + 2 H+ [cytosol]

16. Nicotinamide Transport (rxn10867_c)
   Nicotinamide [extracellular] <=> Nicotinamide [cytosol]

17. Trans-Rxnbwi-115362.Ce.Maizeexp.Val_Val (rxn05245_c)
   L-Valine [extracellular] <=> L-Valine [cytosol]

18. Rxnbwi-115367.Ce (rxn05166_c)
   Co2+ [extracellular] + H2O [extracellular] + ATP [cytosol] <=> ADP [cytosol] + Phosphate [cytosol] + H+ [cytosol] + Co2+ [cytosol]

19. L-asparagine transport via ABC system (periplasm) (rxn08160_c), EC 3.6.3.21
   L-Asparagine [extracellular] + H2O [extracellular] + ATP [cytosol] => ADP [cytosol] + Phosphate [cytosol] + H+ [cytosol] + L-Asparagine [cytosol]

20. Vitamin B6 Transport (Plasma Membrane) (rxn13097_c)
   Pyridoxol [extracellular] <=> Pyridoxol [cytosol]

21. thiamine transport via ABC system (periplasm) (rxn09297_c), EC 7.6.2.p
   Thiamin [extracellular] + H2O [extracellular] + ATP [cytosol] => ADP [cytosol] + Phosphate [cytosol] + H+ [cytosol] + Thiamin [cytosol]

22. Pantothenate sodium symporter (periplasm) (rxn09165_c)
   Na+ [extracellular] + PAN [extracellular] <=> PAN [cytosol] + Na+ [cytosol]

23. nitrite Reductase (Menaquinole-8, periplasm) (rxn09019_c)
   3 Menaquinol 8 [extracellular] + H+ [extracellular] + Nitrite [extracellular] => 3 Menaquinone 8 [cytosol] + 2 H2O [cytosol] + NH3 [cytosol]

24. Trithionate Reductase (rxn30531_c)
   Trithionate [extracellular] + Menaquinol 8 [extracellular] <=> Sulfite [cytosol] + H2S2O3 [cytosol] + Menaquinone 8 [cytosol]

25. Chloride/Proton Antiport (rxn08233_c)
   2 Cl- [extracellular] + H+ [extracellular] <=> H+ [cytosol] + 2 Cl- [cytosol]

26. manganese transport in via permease (no H+) (rxn08947_c)
   Mn2+ [extracellular] <=> Mn2+ [cytosol]

27. Cotransport of L-histidine and H+ (rxn44825_c)
   2 H+ [extracellular] + 2 L-Histidine [extracellular] <=> 2 H+ [cytosol] + 2 L-Histidine [cytosol]

28. Riboflavin permease (rxn05224_c)
   Riboflavin [extracellular] <=> Riboflavin [cytosol]

29. Cotransport of L-phenylalanine and H+ (rxn40745_c)
   2 L-Phenylalanine [extracellular] + 2 H+ [extracellular] <=> 2 L-Phenylalanine [cytosol] + 2 H+ [cytosol]

30. tryptophan uptake (rxn05222_c)
   L-Tryptophan [extracellular] <=> L-Tryptophan [cytosol]

31. Oxaloacetate Decarboxylase (na pump) (rxn30509_c)
   Oxaloacetate [extracellular] + H+ [extracellular] + 2 Na+ [extracellular] <=> CO2 [cytosol] + Pyruvate [cytosol] + 2 Na+ [cytosol]

32. TRANS-RXN-227.cm (rxn29082_c)
   Citrulline [extracellular] <=> Citrulline [cytosol]

33. Biotin ABC transporter (rxn05223_c)
   BIOT [extracellular] + H2O [extracellular] + ATP [cytosol] => ADP [cytosol] + Phosphate [cytosol] + H+ [cytosol] + BIOT [cytosol]

34. - (rxn32502_c)
   L-Glutamate [extracellular] + L-Proline [extracellular] <=> L-Glutamate [cytosol] + L-Proline [cytosol]

35. ATP phosphohydrolase (polar-amino-acid-importing) (rxn18579_c), EC 3.6.3.21
   H2O [extracellular] + ATP [cytosol] + L-Tyrosine [extracellular] => ADP [cytosol] + Phosphate [cytosol] + H+ [cytosol] + L-Tyrosine [cytosol]

36. adenosine transport via diffusion (extracellular to periplasm) (rxn08069_c)
   Adenosine [extracellular] <=> Adenosine [cytosol]

37. magnesium transport in/out via permease (no H+) (rxn05616_c), EC 1.A.35.-.-
   Mg [extracellular] <=> Mg [cytosol]

38. Light_rxn_1 (rxn31584_c)
   2 NADPH [cytosol] + O2 [cytosol] + 14 H+ [cytosol] => 2 H2O [extracellular] + 2 NADP [cytosol] + 12 H+ [extracellular]

39. D-Glucose Transport Via Pep:Pyr Pts (rxn05226_c)
   D-Glucose [extracellular] + Phosphoenolpyruvate [cytosol] => Pyruvate [cytosol] + D-glucose-6-phosphate [cytosol]

40. Aspartate:Na+ symporter (rxn34357_c)
   L-Aspartate [extracellular] + Na+ [extracellular] <=> L-Aspartate [cytosol] + Na+ [cytosol]

41. L-Isoleucine Transport In Via Sodium Symport (rxn05241_c)
   L-Isoleucine [extracellular] + Na+ [extracellular] <=> L-Isoleucine [cytosol] + Na+ [cytosol]

42. Atp Phosphohydrolase (Polar-Amino-Acid-Importing) (rxn05151_c), EC 3.6.3.21
   L-Lysine [extracellular] + H2O [extracellular] + ATP [cytosol] => ADP [cytosol] + Phosphate [cytosol] + L-Lysine [cytosol] + H+ [cytosol]

43. Cotransport of L-serine and H+ (rxn42988_c)
   2 L-Serine [extracellular] + 2 H+ [extracellular] <=> 2 L-Serine [cytosol] + 2 H+ [cytosol]

44. Cotransport of L-glycine and H+ (rxn42058_c)
   2 Glycine [extracellular] + 2 H+ [extracellular] <=> 2 Glycine [cytosol] + 2 H+ [cytosol]

45. sodium independent glutamine/arginine exchange (rxn27379_c)
   L-Arginine [extracellular] + L-Glutamine [extracellular] <=> L-Arginine [cytosol] + L-Glutamine [cytosol]